blankName (saracardoso/Metabolic_Models): Butanoate metabolism
Organism: Homo sapiens
7 reactions and 18 genes.

- acetoacetate + ATP + CoA => acetoacetyl-CoA + AMP + PPi in the cytosol. MAR01436 (EC 6.2.1.16), encoded by AACS. PMID 4073493.
- acetoacetyl-CoA + CoA <=> 2 acetyl-CoA in the cytosol. MAR01434 (EC 2.3.1.9), encoded by ACAT2. PMID 10064897, 10806397, 1121274, 11330060, 15733928, 1679347, 16927236, 17236799, 1735445, 1979337, 3194209, 6131897, 6378901, 7911016, 8241273.
- butyryl-CoA + FAD => crotonyl-CoA + FADH2 in the mitochondria. MAR03163 (EC 1.3.99.3), encoded by ACAD10 or ACADM or ACADS or ACAD8 or ACAD9 or ACADSB or ACAD11. PMID 13295225, 3597357.
- (R)-3-hydroxybutanoyl-CoA <=> crotonyl-CoA + H2O in the mitochondria. MAR07709 (EC 4.2.1.55), encoded by ECHDC2.
- (R)-3-hydroxybutanoate + NAD+ <=> acetoacetate + H+ + NADH in the mitochondria. MAR04461 (EC 1.1.1.30), encoded by BDH1 or BDH2. PMID 1639787, 3355176, 3705199, 475768, 719045, 7686368, 8608144, 8679568.
- acetoacetyl-CoA + acetyl-CoA + H2O => CoA + H+ + HMG-CoA in the peroxisome. MAR04604 (EC 2.3.3.10), encoded by HMGCS1. PMID 11087424, 11108725, 1358203, 7893153. Closed in the default model.
- 2-hydroxybutyrate + NAD+ <=> 2-oxobutyrate + H+ + NADH in the cytosol. MAR05351 (EC 1.1.1.27), encoded by LDHB or UEVLD or LDHC or LDHAL6A or LDHAL6B.